One subsystem of AGORA2 Streptococcus mutans TCI 123, a genome-scale metabolic model of Streptococcus mutans TCI 123, version 2.01: 4 reactions and 5 genes.

1. Retinol Dehydrogenase (All-Trans), EC 1.1.1.1, 1.1.1.105
   NAD+ + All-trans-Retinol <-> H+ + NADH + All-trans-Retinal  (cytosol)
   Genes: K73_RS0108385 or K73_RS0100595
   Rhea 21287; KEGG R02124; MetaNetX MNXR103439

2. Retinol Isomerase (11-Cis), EC 5.2.1.7
   All-trans-Retinol <-> 11-cis-retinol  (cytosol)
   Genes: tpiA [WP_002263313.1]
   MetaNetX MNXR104002

3. Long-Chain-Alcohol O-Fatty-Acyltransferase, EC 2.3.1.75, 2.3.1.76, 2.3.1.135
   Palmitoyl-CoA (n-C16:0CoA) + 11-cis-retinol <-> 11-Cis-Retinyl-Palmitate + CoA  (cytosol)
   Genes: WP_002265025.1 or K73_RS0104730
   KEGG R08381

4. Acyl-CoA:retinol O-acyltransferase
   Acyl coenzyme A + All-trans-Retinol <-> Retinyl Ester + CoA + H+  (cytosol)
   Genes: K73_RS0104730 or WP_002265025.1

Subsystem: Vitamin A metabolism